# Streptomycin biosynthesis - Enterococcus faecium Aus0004
KEGG pathway efc00521
Organism: Enterococcus faecium Aus0004 (Prokaryotes > Bacteria > Bacilli > Enterococcus)
Genes are placed on KEGG's reference pathway by orthology. The organism may not use every step.
Class: Metabolism > Biosynthesis of other secondary metabolites

Streptomycin is an aminocyclitol-aminoglycoside antibiotic produced by Streptomyces griseus. Streptomycin consists of aminocyclitol (streptidine), 6-deoxyhexose (streptose), and N-methyl-L-glucosamine moieties, which are formed by independent biosynthetic pathways. All of the moieties are derived from D-glucose. The streptidine moiety is synthesized via myo-inositol, which is then oxidized at C-1 and transaminated to give scyllo-inosamine. After phosphorylation, the compound is transamidinated by arginine. The same procedure is repeated at the C-3 position. The streptose moiety is made from D-glucose via a dTDP-glucose pathway. The exact biosynthetic route for the N-methyl-L-glucosamine moiety is unknown, though the biosynthetic gene cluster have been proposed.

dTDP-L-Rha biosynthesis, Glc-1P => dTDP-L-Rha (module M00793, complete in this genome)
1) D-Glucose 1-phosphate => dTDP-glucose. dTTP + D-Glucose 1-phosphate <=> Diphosphate + dTDP-glucose (R02328, EC 2.7.7.24). Catalysed by glucose-1-phosphate thymidylyltransferase: rmlA (EFAU004_01394).
2) dTDP-glucose => dTDP-4-oxo-6-deoxy-D-glucose. dTDP-glucose <=> dTDP-4-oxo-6-deoxy-D-glucose + H2O (R06513, EC 4.2.1.46). Catalysed by dTDP-glucose 4,6-dehydratase: rmlB (EFAU004_01392).
3) dTDP-4-oxo-6-deoxy-D-glucose <=> dTDP-4-dehydro-beta-L-rhamnose (R06514, EC 5.1.3.13). Catalysed by dTDP-4-dehydrorhamnose 3,5-epimerase: EFAU004_01393.
4) dTDP-4-dehydro-beta-L-rhamnose => dTDP-L-rhamnose. dTDP-L-rhamnose + NADP+ <=> dTDP-4-dehydro-beta-L-rhamnose + NADPH + H+ (R02777, EC 1.1.1.133). Catalysed by dTDP-4-dehydrorhamnose reductase: EFAU004_01391.

Further reactions
  D-Glucose 1-phosphate <=> D-Glucose 6-phosphate (R08639, EC 5.4.2.2). Catalysed by phosphoglucomutase: EFAU004_02002.
  1D-myo-Inositol 3-phosphate => myo-Inositol. 1D-myo-Inositol 3-phosphate + H2O <=> myo-Inositol + Orthophosphate (R01187, EC 3.1.3.25). Catalysed by myo-inositol-1(or 4)-monophosphatase: EFAU004_01089.
  D-Glucose => D-Glucose 6-phosphate. ATP + D-Glucose <=> ADP + D-Glucose 6-phosphate (R00299, EC 2.7.1.2). Catalysed by glucokinase: EFAU004_01749.

Compounds on the reference map, across all species
D-Glucose; D-Glucose 6-phosphate; D-Glucose 1-phosphate; myo-Inositol; Streptomycin; dTDP-4-dehydro-beta-L-rhamnose; 2,4,6/3,5-Pentahydroxycyclohexanone; dTDP-glucose; Streptidine 6-phosphate; Streptomycin 6-phosphate; 1-Amino-1-deoxy-scyllo-inositol; Dihydrostreptomycin 6-phosphate; 1-Amino-1-deoxy-scyllo-inositol 4-phosphate; 1-Guanidino-1-deoxy-scyllo-inositol 4-phosphate; 1D-1-Guanidino-3-amino-1,3-dideoxy-scyllo-inositol; dTDP-L-rhamnose; dTDP-L-dihydrostreptose; 1D-myo-Inositol 3-phosphate; 1-Guanidino-1-deoxy-scyllo-inositol; 1D-1-Guanidino-1-deoxy-3-dehydro-scyllo-inositol; O-(1->4)-alpha-L-Dihydrostreptosyl-streptidine 6-phosphate; NDP-N-methyl-L-glucosamine; N1-Amidinostreptamine 6-phosphate; dTDP-4-oxo-6-deoxy-D-glucose

Modules complete in this genome
  dTDP-L-Rha biosynthesis, Glc-1P => dTDP-L-Rha (M00793)

Related pathways
  Polyketide sugar unit biosynthesis
